Amino acid metabolism: Valine, Leucine and Isoleucine biosynthesis in an organism or community that the file does not name
Subsystem of SRR9222462.asm1 (Gibbons-Lab/2021_microbiome_course_data), a genome-scale metabolic model of an organism or community that the file does not name. It holds 3 reactions and 3 genes.
The model file names no subsystems; reactions are grouped by the subsystem or pathway that their identifiers have in BiGG, VMH, KEGG or MetaCyc, so a group may be only a fragment of its pathway.

reaction | equation | compartment | EC | gene rule | PMID
ACLSb: Acetolactate synthase (step 2) | 2-(alpha-Hydroxyethyl)thiamine diphosphate + Pyruvate => (S)-2-Acetolactate + Thiamine diphosphate | cytosol | - | k141_138_24 or k141_138_25 | -
KARI_1: Ketol-acid reductoisomerase | (S)-2-Aceto-2-hydroxybutanoate => (R)-3-Hydroxy-3-methyl-2-oxopentanoate | cytosol | - | k141_138_26 | -
KARI_23dhmp_1: Ketol-acid reductoisomerase, (R)-2,3-Dihydroxy-3-methylpentanoate forming | (R)-3-Hydroxy-3-methyl-2-oxopentanoate + H+ + NADPH => (R)-2,3-Dihydroxy-3-methylpentanoate + NADP+ | cytosol | - | k141_138_26 | -

Genes: k141_138_24, k141_138_25, k141_138_26